LR_RA_Cellulose (itsamit/BovineGut): Limonene and pinene degradation
Organism: an organism or community that the file does not name
4 reactions and 2 genes.
The model file names no subsystems; reactions are grouped by the subsystem or pathway that their identifiers have in BiGG, VMH, KEGG or MetaCyc, so a group may be only a fragment of its pathway.

1. trans-2-Methyl-5-isopropylhexa-2,5-dienal dehydrogenase, EC 1.2.1.-
   trans-2-Methyl-5-isopropylhexa-2,5-dienal + H2O + NAD <=> trans-2-Methyl-5-isopropylhexa-2,5-dienoic acid + NADH + 2 H+  (c0ra)
   Genes: fig|6666666.1104744.peg.2404

2. cis-2-Methyl-5-isopropylhexa-2,5-dienal dehydrogenase, EC 1.2.1.-
   cis-2-Methyl-5-isopropylhexa-2,5-dienal + H2O + NAD <=> cis-2-Methyl-5-isopropylhexa-2,5-dienoic acid + NADH + 2 H+  (c0ra)
   Genes: fig|6666666.1104744.peg.2404

3. trans-2-Methyl-5-isopropylhexa-2,5-dienal dehydrogenase, EC 1.2.1.-
   trans-2-Methyl-5-isopropylhexa-2,5-dienal + H2O + NAD <=> trans-2-Methyl-5-isopropylhexa-2,5-dienoic acid + NADH + 2 H+  (c0lr)
   Genes: fig|6666666.1104740.peg.1033

4. cis-2-Methyl-5-isopropylhexa-2,5-dienal dehydrogenase, EC 1.2.1.-
   cis-2-Methyl-5-isopropylhexa-2,5-dienal + H2O + NAD <=> cis-2-Methyl-5-isopropylhexa-2,5-dienoic acid + NADH + 2 H+  (c0lr)
   Genes: fig|6666666.1104740.peg.1033

Genes: fig|6666666.1104744.peg.2404, fig|6666666.1104740.peg.1033